One subsystem of Generated by homology with MetaCyc database (JunGeng/Microbiota-D3), a genome-scale metabolic model of Streptococcus thermophilus JIM 8232: 4 reactions and 3 genes.

- ATP + formate + H4PteGlun <-> ADP + FORMYL-THF-GLU-N + phosphate in the system. formate--tetrahydrofolate ligase;formate:tetrahydrofolate ligase;formyltetrahydrofolate synthetase;formate:tetrahydropteroylpolyglutamate ligase;formate-tetrahydrofolate ligase (EC 6.3.4.3), encoded by WP_014621438.1.
- 5-10-METHENYL-THF-GLU-N + H2O <-> FORMYL-THF-GLU-N + H+ in the system. methenyl tetrahydrofolate cyclohydrolase;methenyltetrahydrofolate cyclohydrolase;5,10-methenyltetrahydrofolate 5-hydrolase (decyclizing);5,10-methenyl-tetrahydropteroyl-[gamma-Glu] 5-hydrolase (decyclizing) (EC 3.5.4.9), encoded by WP_014621350.1.
- (-)CH2H4folate + NADH + H+ -> 5-METHYL-THF-GLU-N + NAD+ in the system. 5,10-methylenetetrahydrofolate reductase;methylene tetrahydrofolate reductase (EC 1.5.1.20), encoded by WP_014621437.1.
- (-)CH2H4folate + NADP+ <-> 5-10-METHENYL-THF-GLU-N + NADPH in the system. NADP-dependent methylene tetrahydrofolate dehydrogenase;NADP+-dependent methylenetetrahydrofolate dehydrogenase;NADP-dependent methylenetetrahydrofolate dehydrogenase;5,10-methylenetetrahydrofolate:NADP+ oxidoreductase (EC 1.5.1.5), encoded by WP_014621350.1.

Genes: WP_014621438.1, WP_014621437.1, WP_014621350.1

Subsystem: reductive acetyl coenzyme A pathway I (homoacetogenic bacteria)